blankName (saracardoso/Metabolic_Models): Fatty acid oxidation (part 1 of 3)
Organism: Homo sapiens
455 reactions and 65 genes.

- ocosatetraenoylcarnitine [cytosol] ⇌ ocosatetraenoylcarnitine [mitochondria]. Transport into the Mitochondria (Carnitine), encoded by SLC25A20.
- H2O + NAD+ + 2(S)-pristanal → 2 H+ + NADH + pristanic acid in the cytosol. Aldehyde Dehydrogenase (Pristanal, NAD), encoded by ALDH3A2. PMID 11591435, 8528251.
- ATP + CoA + pristanic acid → AMP + PPi + Pristanoyl Coenzyme A in the cytosol. Fatty-Acid- Coenzyme A Ligase (EC 6.2.1.3), encoded by SLC27A2. PMID 11591435.
- eicosanoylcarnitine [cytosol] ⇌ eicosanoylcarnitine [mitochondria]. Transport into the Mitochondria (Carnitine), encoded by SLC25A20.
- L-palmitoylcarnitine [cytosol] ⇌ L-palmitoylcarnitine [mitochondria]. C160 Transport into the Mitochondria, encoded by SLC25A20. PMID 14598172.
- palmitoleoyl-carnitine [cytosol] ⇌ palmitoleoyl-carnitine [mitochondria]. C161 Transport into the Mitochondria (EC 2.3.1.21), encoded by SLC25A20.
- stearoylcarnitine [cytosol] ⇌ stearoylcarnitine [mitochondria]. C180 Transport into the Mitochondria, encoded by SLC25A20. PMID 14598172.
- arachidonyl-carnitine [cytosol] ⇌ arachidonyl-carnitine [mitochondria]. Arachidonic Acid Transport into the Mitochondria, encoded by SLC25A20. PMID 14598172.
- docosahexaenoylcarnitine [cytosol] ⇌ docosahexaenoylcarnitine [mitochondria]. C226 Transport into the Mitochondria, no gene assigned. PMID 14598172.
- (7Z,10Z,13Z,16Z,19Z)-docosapentaenoylcarnitine [cytosol] ⇌ (7Z,10Z,13Z,16Z,19Z)-docosapentaenoylcarnitine [mitochondria]. Transport into the Mitochondria (Carnitine), encoded by SLC25A20.
- (4Z,7Z,10Z,13Z,16Z)-docosapentaenoylcarnitine [cytosol] ⇌ (4Z,7Z,10Z,13Z,16Z)-docosapentaenoylcarnitine [mitochondria]. Transport into the Mitochondria (Carnitine) (EC 3.5.4.12), encoded by SLC25A20.
- eicosatrienoylcarnitine [cytosol] ⇌ eicosatrienoylcarnitine [mitochondria]. Transport into the Mitochondria (Carnitine), encoded by SLC25A20.
- 2,6-dimethylheptanoyl-carnitine [cytosol] → 2,6-dimethylheptanoyl-carnitine [mitochondria]. Transport of 2, 6 Dimethylheptanoyl Carnitine, Mitochondrial (EC 2.5.1.1), no gene assigned. Closed in the default model.
- 4,8-dimethylnonanoylcarnitine [cytosol] → 4,8-dimethylnonanoylcarnitine [mitochondria]. 4, 8 Dimethylnonanoyl Carnitine Transport, Mitochondrial (EC 2.3.1.21), no gene assigned. PMID 9299016, 9819701. Closed in the default model.
- (8Z,11Z,14Z,17Z)-eicosatetraenoylcarnitine [cytosol] ⇌ (8Z,11Z,14Z,17Z)-eicosatetraenoylcarnitine [mitochondria]. Transport of 8Z,11Z,14Z,17Z-Eicosatetraenoylcarnitine, Mitochondrial, encoded by SLC25A20.
- ATP + CoA + elaidate ⇌ (2E)-octadecenoyl-CoA + AMP + PPi in the cytosol. Fatty-Acid- Coenzyme A Ligase (EC 6.2.1.3), encoded by ACSL1. PMID 15292367.
- (2E)-octadecenoyl-CoA + L-carnitine ⇌ (9E)-octadecenoylcarnitine + CoA in the cytosol. Carnitine O-Palmitoyltransferase (EC 2.3.1.21), encoded by CPT1A or CPT1C or CPT1B.
- (9E)-octadecenoylcarnitine [cytosol] ⇌ (9E)-octadecenoylcarnitine [mitochondria]. Transport of (9E)-Octadecenoylcarnitine, Mitochondrial (EC 2.3.1.21), encoded by SLC25A20.
- (9E)-octadecenoylcarnitine + CoA ⇌ (2E)-octadecenoyl-CoA + L-carnitine in the mitochondria. Carnitine Transferase (EC 2.6.1.1), encoded by CPT2.
- (2E)-octadecenoyl-CoA + 5 CoA + 4 FAD + 5 H2O + 5 NAD+ → 5 acetyl-CoA + 4 FADH2 + 5 H+ + 5 NADH + octanoyl-CoA in the mitochondria. Beta Oxidation Fatty Acid (EC 4.2.1.74), encoded by ACADM or ACADS.
- CoA + 3-Oxo-Cis-8-Tetradecenoyl Coenzyme A ⇌ acetyl-CoA + Cis-6-Dodecenoyl Coenzyme A in the mitochondria. Acetyl Coenzyme A C-Acyltransferase (EC 2.3.1.16), encoded by HADHA or HADHB or ACAA2. PMID 10407780, 7775433.
- O2 + Cis-6-Dodecenoyl Coenzyme A → H2O2 + trans,cis-lauro-2,6-dienoyl-CoA in the mitochondria. Acyl Coenzyme A Oxidase (EC 1.3.3.6), encoded by ACOX1. PMID 11356164, 7775433.
- 3 CoA + 3 FAD + 3 H2O + 3 NAD+ + octanoyl-CoA → 4 acetyl-CoA + 3 FADH2 + 3 H+ + 3 NADH in the mitochondria. Beta Oxidation of Med/Long Chain Fatty Acid (EC 1.3.99.3), encoded by ACADM or ACADS. PMID 2565344, 3035565.
- NADP+ + octanoyl-CoA ⇌ (2E)-octenoyl-CoA + H+ + NADPH in the mitochondria. Trans-Oct-2-Enoyl Coenzyme A Reductase (EC 1.3.1.38), encoded by PECR or MECR. PMID 12654921.
- octanoyl-CoA + ubiquinone → (2E)-octenoyl-CoA + ubiquinol in the mitochondria. Acyl-CoA Oxidase (EC 1.3.3.6), encoded by ACOX3 or ACOX1. PMID 17603022, 1774065, 3597357, 6240978, 7876265.
- CoA + FAD + H2O + NAD+ + octanoyl-CoA → acetyl-CoA + FADH2 + H+ + hexanoyl-CoA + NADH in the mitochondria. Fatty Acid Beta Oxidation (C8->C6), Mitochondrial, encoded by ACADM and ECHS1 and HADH and ACAA2. PMID 20195903, 20490924, 17143551.
- (2E)-hexenoyl-CoA + H+ + NADPH ⇌ hexanoyl-CoA + NADP+ in the mitochondria. Trans-Hex-2-Enoyl Coenzyme A Reductase (EC 1.3.1.38), encoded by PECR or MECR. PMID 12654921.
- hexanoyl-CoA + ubiquinone → (2E)-hexenoyl-CoA + ubiquinol in the mitochondria. Acyl-CoA Oxidase (EC 1.3.3.6), encoded by ACOX3 or ACOX1. PMID 17603022, 1774065, 3597357, 6240978, 7876265.
- (2E)-hexenoyl-CoA + CoA + H2O + NAD+ → acetyl-CoA + butyryl-CoA + H+ + NADH in the mitochondria. Fatty Acid Beta Oxidation (C6:1->C4:0), Mitochondrial, encoded by ECHS1 and HADH and ACAA2. PMID 20195903, 20490924, 17143551.
- butyryl-CoA + CoA + FAD + H2O + NAD+ → 2 acetyl-CoA + FADH2 + H+ + NADH in the mitochondria. Fatty Acid Beta Oxidation (C4->C2), Mitochondrial, encoded by ACADS and ECHS1 and HADH and ACAA2. PMID 20195903, 20490924, 17143551.
- CoA + FAD + H2O + hexanoyl-CoA + NAD+ → acetyl-CoA + butyryl-CoA + FADH2 + H+ + NADH in the mitochondria. Fatty Acid Beta Oxidation (C6->C4), Mitochondrial, encoded by ACADM and ECHS1 and HADH and ACAA2. PMID 20195903, 20490924, 17143551.
- H2O + hexanoyl-CoA → CoA + H+ + Hexanoate (N-C6:0) in the mitochondria. Acyl-Coenzyme A Hydrolase, Mitochondrial, no gene assigned. Closed in the default model.
- CoA + hexadecenoylcarnitine(9) ⇌ (2E)-hexadecenoyl-CoA + L-carnitine in the mitochondria. C161 Transport into the Mitochondria (EC 2.3.1.21), encoded by CPT2.
- (2E)-hexadecenoyl-CoA + 4 CoA + 3 FAD + 4 H2O + 4 NAD+ → 4 acetyl-CoA + 3 FADH2 + 4 H+ + 4 NADH + octanoyl-CoA in the mitochondria. Beta Oxidation Fatty Acid (EC 4.2.1.74), encoded by ACADM or ACADS.
- NADP+ + palmitoyl-CoA ⇌ (2E)-hexadecenoyl-CoA + H+ + NADPH in the mitochondria. Trans-Hexadec-2-Enoyl Coenzyme A Reductase (EC 1.3.1.38), encoded by PECR or MECR. PMID 12654921.
- CoA + octadecenoylcarnitine(5) ⇌ L-carnitine + oleoyl-CoA in the mitochondria. Transport of Octadecenoyl Coenzyme A into Mitochondrial Matrix (EC 2.3.1.21), encoded by CPT2. PMID 1528846, 1988962.
- CoA + Alpha-Linolenyl Carnitine ⇌ L-carnitine + linolenoyl-CoA in the mitochondria. Carnitine Transferase, encoded by CPT2.
- CoA + (9Z,12Z,15Z,18Z,21Z)-tetracosapentaenoylcarnitine ⇌ L-carnitine + (9Z,12Z,15Z,18Z,21Z)-tetracosapentaenoyl-CoA in the mitochondria. Carnitine Transferase, encoded by CPT2.
- CoA + (6Z,9Z,12Z,15Z,18Z)-tetracosapentaenoylcarnitine ⇌ L-carnitine + (6Z,9Z,12Z,15Z,18Z)-tetracosapentaenoyl-CoA in the mitochondria. Carnitine Transferase, encoded by CPT2.
- CoA + (9Z,12Z,15Z,18Z)-tetracosatetraenoylcarnitine ⇌ L-carnitine + (9Z,12Z,15Z,18Z)-tetracosatetraenoyl-CoA in the mitochondria. Carnitine Transferase (EC 3.6.1.15), encoded by CPT2.
- L-carnitine [mitochondria] + propanoyl-CoA [cytosol] → L-carnitine [cytosol] + propanoyl-CoA [mitochondria]. Active Transport, no gene assigned. PMID 12133002, 4475632, 5810070. Closed in the default model.
- L-carnitine + (2E)-hexadecenoyl-CoA → CoA + hexadecenoylcarnitine(9) in the cytosol. Carnitine O-Palmitoyltransferase (EC 2.3.1.21), encoded by CPT1A or CPT1C or CPT1B. Closed in the default model.
- hexadecenoylcarnitine(9) [cytosol] ⇌ hexadecenoylcarnitine(9) [mitochondria]. C161 Transport into the Mitochondria (EC 2.3.1.21), encoded by SLC25A20.
- L-carnitine + oleoyl-CoA → CoA + octadecenoylcarnitine(5) in the cytosol. Transport of Octadecenoyl Coenzyme A into Mitochondrial Matrix (EC 2.3.1.21), encoded by CPT1A or CPT1C or CPT1B. PMID 1988962. Closed in the default model.
- octadecenoylcarnitine(5) [cytosol] ⇌ octadecenoylcarnitine(5) [mitochondria]. C181 Transport into the Mitochondria (EC 2.3.1.21), encoded by SLC25A20. PMID 14598172.
- CoA + octadecenoylcarnitine(5) → L-carnitine + oleoyl-CoA in the cytosol. Carnitine Octadecenoyl Transferase, no gene assigned. PMID 21749716. Closed in the default model.
- L-carnitine + linolenoyl-CoA ⇌ CoA + Alpha-Linolenyl Carnitine in the cytosol. Carnitine O-Palmitoyltransferase (EC 2.3.1.21), encoded by CPT1A or CPT1C or CPT1B.
- Alpha-Linolenyl Carnitine [cytosol] ⇌ Alpha-Linolenyl Carnitine [mitochondria]. Transport into the Mitochondria (Carnitine), encoded by SLC25A20.
- decanoyl-CoA + L-carnitine ⇌ CoA + Decanoyl Carnitine in the cytosol. Production of Decanoylcarnitine, encoded by CPT1A or CPT1C or CPT1B. PMID 18767270, 18075239.
- Decanoyl Carnitine [cytosol] → Decanoyl Carnitine [extracellular]. Transport of Decanoyl Carnitine into Extra Cellular Space, no gene assigned. PMID 19720082. Closed in the default model.
- L-carnitine + Sebacoyl Coenzyme A → CoA + Sebacoyl Carnitine in the cytosol. Production of Sebacoylcarnitine, encoded by CPT1A or CPT1C or CPT1B. PMID 20173117. Closed in the default model.
- Sebacoyl Carnitine [peroxisome] ⇌ Sebacoyl Carnitine [cytosol]. Transport of Sebacoyl Carnitine into Cytosol, encoded by SLC25A20. PMID 18264800.
- Sebacoyl Carnitine [cytosol] → Sebacoyl Carnitine [extracellular]. Transport of Sebacoyl Carnitine into Extra Cellular Space, no gene assigned. PMID 6959231, 3119938. Closed in the default model.
- L-carnitine + (S)-hydroxydecanoyl-CoA ⇌ CoA + 3-Hydroxydecanoylcarnitine in the cytosol. Production of 3-Ohdecanoylcarnitinec, encoded by CPT1A or CPT1C or CPT1B. PMID 10657396, 15794660.
- 3-Hydroxydecanoylcarnitine [cytosol] → 3-Hydroxydecanoylcarnitine [extracellular]. Transport of 3-Hydroxydecanoyl Carnitine into Extra Cellular Space, no gene assigned. PMID 19720082. Closed in the default model.
- lauroyl-CoA + L-carnitine → CoA + Lauroyl Carnitine in the cytosol. Production of Dodecanoylcarnitine, encoded by CPT1A or CPT1C or CPT1B. PMID 12828998, 9498103, 3955080. Closed in the default model.
- Lauroyl Carnitine [cytosol] → Lauroyl Carnitine [extracellular]. Transport of Lauroyl Carnitine into Extra Cellular Space, no gene assigned. PMID 21463612, 12828998, 9498103, 20026021. Closed in the default model.
- L-carnitine + (S)-3-hydroxydodecanoyl-CoA ⇌ CoA + 3-Hydroxydodecanoylcarnitine in the cytosol. Production of 3-Ohdodecanoylcarnitinec, encoded by CPT1A or CPT1C or CPT1B. PMID 10657396, 15794660.
- 3-Hydroxydodecanoylcarnitine [cytosol] → 3-Hydroxydodecanoylcarnitine [extracellular]. Transport of 3-Hydroxydodecanoyl Carnitine into Extra Cellular Space, no gene assigned. PMID 15535801. Closed in the default model.
- L-carnitine + myristoyl-CoA → CoA + tetradecanoylcarnitine in the cytosol. Production of Myristoylcarnitine, encoded by CPT1A or CPT1C or CPT1B. PMID 19137688, 15653102, 12403251. Closed in the default model.
- L-carnitine + 3-Hydroxy Tetradecenoyl-7 Coenzyme A ⇌ CoA + 3-Hydroxy Tetradecenoyl-7-Carnitine in the cytosol. Production of 3-Hydroxytetradecenoyl Carnitine, encoded by CPT1A or CPT1C or CPT1B. PMID 21281499.
- 3-Hydroxy Tetradecenoyl-7-Carnitine [cytosol] → 3-Hydroxy Tetradecenoyl-7-Carnitine [extracellular]. Excretion of 3-Hydroxy Tetradecenoyl-7-Carnitine, no gene assigned. PMID 21281499. Closed in the default model.
- L-carnitine + Tetradecadienoyl Coenzyme A → CoA + Tetradecadienoyl Carnitine in the cytosol. Production of Tetradecadienoylcarnitine, encoded by CPT1A or CPT1C or CPT1B. PMID 11433098. Closed in the default model.
- Tetradecadienoyl Carnitine [cytosol] → Tetradecadienoyl Carnitine [extracellular]. Transport of Tetradecadienoyl Carnitine into Extra Cellular Space, no gene assigned. PMID 19720082. Closed in the default model.
- L-carnitine + 3-Hydroxy Trans5,8Tetradecadienoyl Coenzyme A ⇌ CoA + 3-Hydroxy Trans5,8Tetradecadienoyl Carnitine in the cytosol. Production of 3-Hydroxytetradeca Dienoyl Carnitine, encoded by CPT1A or CPT1C or CPT1B. PMID 21281499.
- 3-Hydroxy Trans5,8Tetradecadienoyl Carnitine [cytosol] → 3-Hydroxy Trans5,8Tetradecadienoyl Carnitine [extracellular]. Excretion of 3-Hydroxy Trans5,8Tetradecadienoyl Carnitine, no gene assigned. PMID 21281499. Closed in the default model.
- L-carnitine + (S)-3-hydroxytetradecanoyl-CoA ⇌ CoA + 3-Hydroxy-Tetradecanoyl Carnitine in the cytosol. Production of 3-Hydroxytetradecanoylcarnitine, encoded by CPT1A or CPT1C or CPT1B. PMID 15896654.
- 3-Hydroxy-Tetradecanoyl Carnitine [cytosol] → 3-Hydroxy-Tetradecanoyl Carnitine [extracellular]. Transport of 3-Hydroxy-Tetradecanoyl Carnitine into Extra Cellular Space, no gene assigned. PMID 20583174. Closed in the default model.
- L-carnitine + 3-Hydroxyhexadecenoyl Coenzyme A ⇌ CoA + 3-Hydroxyhexadecenoylcarnitine in the cytosol. Production of 3-Hydroxyhexadecenoylcarnitine, encoded by CPT1A or CPT1C or CPT1B. PMID 15794660.
- 3-Hydroxyhexadecenoylcarnitine [cytosol] → 3-Hydroxyhexadecenoylcarnitine [extracellular]. Transport of 3-Hydroxyhexadecenoyl Carnitine into Extra Cellular Space, no gene assigned. PMID 19720082. Closed in the default model.
- L-carnitine + 3-Hydroxy Trans7,10-Hexadecadienoyl Coenzyme A ⇌ CoA + 3-Hydroxy Trans7,10-Hexadecadienoyl Carnitine in the cytosol. Production of 3-Hydroxy Hexadecadienoyl Carnitine, encoded by CPT1A or CPT1C or CPT1B. PMID 21281499.
- 3-Hydroxy Trans7,10-Hexadecadienoyl Carnitine [cytosol] → 3-Hydroxy Trans7,10-Hexadecadienoyl Carnitine [extracellular]. Excretion of 3-Hydroxy Trans7,10-Hexadecadienoyl Carnitine, no gene assigned. PMID 21281499. Closed in the default model.
- L-carnitine + Hexadecanedioyl Coenzyme A ⇌ CoA + Hexadecanedioic Acid Mono-L-Carnitine Ester in the cytosol. Production of Hexadecanedioylcarnitine, encoded by CPT1A or CPT1C or CPT1B. PMID 20173117.
- Hexadecanedioic Acid Mono-L-Carnitine Ester [cytosol] → Hexadecanedioic Acid Mono-L-Carnitine Ester [extracellular]. Transport of Hexadecanedioic Acid Mono-L-Carnitine Ester into Extra Cellular Space, no gene assigned. PMID 2064600. Closed in the default model.
- L-carnitine + 3-Hydroxyhexadecanoyl Coenzyme A ⇌ CoA + 3-Hydroxyhexadecanoylcarnitine in the cytosol. Production of 3-Hydroxyhexadecanoylcarnitinec, encoded by CPT1A or CPT1C or CPT1B. PMID 15794660.
- 3-Hydroxyhexadecanoylcarnitine [cytosol] → 3-Hydroxyhexadecanoylcarnitine [extracellular]. Transport of 3-Hydroxyhexadecanoyl Carnitine into Extra Cellular Space, no gene assigned. PMID 19720082. Closed in the default model.
- L-carnitine + 3-Hydroxyoctadecadienoyl Coenzyme A ⇌ CoA + 3-Hydroxyoctadecadienoylcarnitine in the cytosol. Production of 3-Hydroxyoctadecadienoylcarnitine, encoded by CPT1A or CPT1C or CPT1B. PMID 15794660.
- 3-Hydroxyoctadecadienoylcarnitine [cytosol] → 3-Hydroxyoctadecadienoylcarnitine [extracellular]. Transport of 3-Hydroxyoctadecadienoyl Carnitine into Extra Cellular Space, no gene assigned. Closed in the default model.
- L-carnitine + (S)-3-Hydroxyoctadecanoyl Coenzyme A ⇌ CoA + 3-Hydroxyoctadecanoyl Carnitine in the cytosol. Production of 3-Hydroxyoctadecanoylcarnitine, encoded by CPT1A or CPT1C or CPT1B. PMID 7977144.
- 3-Hydroxyoctadecanoyl Carnitine [cytosol] → 3-Hydroxyoctadecanoyl Carnitine [extracellular]. Transport of 3-Hydroxyoctadecanoyl Carnitine into Extra Cellular Space, no gene assigned. PMID 19720082. Closed in the default model.
- L-carnitine + (R)-3-hydroxybutanoyl-CoA ⇌ CoA + 3-Hydroxy Butyryl Carnitine in the cytosol. Production of 3-Hydroxybytyryl Carnitinec, encoded by CPT1A or CPT1C or CPT1B. PMID 17442642.
- 3-Hydroxy Butyryl Carnitine [cytosol] → 3-Hydroxy Butyryl Carnitine [extracellular]. Transport of 3-Hydroxy Butyryl Carnitine into Extra Cellular Space, no gene assigned. PMID 20157782, 17347912, 11489939. Closed in the default model.
- L-carnitine + isovaleryl-CoA ⇌ CoA + Isovaleryl Carnitine in the cytosol. Production of Isovalerylcarnitine, encoded by CPT1A or CPT1C or CPT1B. PMID 20807522, 20591710.
- Isovaleryl Carnitine [cytosol] → Isovaleryl Carnitine [extracellular]. Transport of Isovaleryl Carnitine into the Extra Cellular Space, no gene assigned. PMID 19720082. Closed in the default model.
- L-carnitine + tiglyl-CoA ⇌ CoA + Tiglyl Carnitine in the cytosol. Production of Tiglylcarnitine, encoded by CPT1A or CPT1C or CPT1B. PMID 8930414, 14518824.
- Tiglyl Carnitine [cytosol] → Tiglyl Carnitine [extracellular]. Transport of Tiglyl Carnitine into the Extra Cellular Fluid, no gene assigned. PMID 20157782. Closed in the default model.
- hexanoyl-CoA + L-carnitine → CoA + Hexanoyl Carnitine in the cytosol. Production of Hexanoylcarnitine, encoded by CPT1A or CPT1C or CPT1B. PMID 8214594, 8496747, 8491807. Closed in the default model.
- Hexanoyl Carnitine [cytosol] → Hexanoyl Carnitine [extracellular]. Transport of Hexanoyl Carnitine into the Extra Cellular Fluid, no gene assigned. PMID 19720082.
- L-carnitine + Adipoyl Coenzyme A → CoA + Adipoyl Carnitine in the cytosol. Production of Adipoylcarnitine, encoded by CPT1A or CPT1C or CPT1B. Closed in the default model.
- Adipoyl Carnitine [peroxisome] ⇌ Adipoyl Carnitine [cytosol]. Transport of Adipoyl Carnitine into Cytosol, encoded by SLC25A20. PMID 18264800.
- Adipoyl Carnitine [cytosol] → Adipoyl Carnitine [extracellular]. Transport of Adipoyl Carnitine into the Extra Cellular Fluid, no gene assigned. PMID 19720082. Closed in the default model.
- L-carnitine + Suberyl Coenzyme A → CoA + Suberyl Carnitine in the cytosol. Production of Suberylcarnitine, encoded by CPT1A or CPT1C or CPT1B. Closed in the default model.
- Suberyl Carnitine [cytosol] → Suberyl Carnitine [extracellular]. Transport of Suberyl Carnitine into the Extra Cellular Space, no gene assigned. PMID 6959231. Closed in the default model.
- Suberyl Carnitine [peroxisome] ⇌ Suberyl Carnitine [cytosol]. Transport of Suberyl Carnitine into Cytosol, encoded by SLC25A20. PMID 18264800.
- L-carnitine + Dodecanedioyl Coenzyme A → CoA + Dodecanedioyl Carnitine in the cytosol. Formation of Dodecanedioyl Carnitine, encoded by CPT1A or CPT1C or CPT1B. PMID 16146704. Closed in the default model.
- Dodecanedioyl Carnitine [cytosol] → Dodecanedioyl Carnitine [extracellular]. Excretion of Dodecanedioyl Carnitine, no gene assigned. PMID 16146704. Closed in the default model.
- Dodecanedioyl Carnitine [peroxisome] ⇌ Dodecanedioyl Carnitine [cytosol]. Transport of Dodecanedioyl Carnitine into Cytosol, encoded by SLC25A20. PMID 18264800.
- L-carnitine + malonyl-CoA → CoA + Malonyl Carnitine in the cytosol. Malonylcoa->Malonylcarnitine, encoded by CPT1A or CPT1C or CPT1B. PMID 12651823, 18192268. Closed in the default model.
- Malonyl Carnitine [cytosol] → Malonyl Carnitine [extracellular]. Transport of Malonyl Carnitine into Extra Cellular Space, no gene assigned. PMID 19720082. Closed in the default model.
- L-carnitine + succinyl-CoA ⇌ CoA + Succinyl Carnitine in the cytosol. Succ->C4Dcc, encoded by CPT1A or CPT1C or CPT1B. PMID 15060085.
- Succinyl Carnitine [peroxisome] ⇌ Succinyl Carnitine [cytosol]. Transport of Succinyl Carnitine into Cytosol, encoded by SLC25A20. PMID 18264800.
- Succinyl Carnitine [cytosol] → Succinyl Carnitine [extracellular]. Transport of Succinyl Carnitine into the Extra Cellular Space, no gene assigned. PMID 9266369. Closed in the default model.
- H+ + L-carnitine + glutaryl-CoA ⇌ CoA + Glutaryl Carnitine in the cytosol. Production of Glutaryl Carnitine, encoded by CPT1A or CPT1C or CPT1B. PMID 16602100.
- Glutaryl Carnitine [cytosol] → Glutaryl Carnitine [extracellular]. Transport of Glutaryl Carnitine into the Extra Cellular Fluid, no gene assigned. PMID 19720082. Closed in the default model.
- L-carnitine + 3-Hydroxyisovaleryl Coenzyme A ⇌ CoA + 3-Hydroxy-Isovaleryl Carnitine in the cytosol. (3-Hydroxyisovalerylcoa->3-Hydroxyisovalerylcarnitine), encoded by CPT1A or CPT1C or CPT1B. PMID 8582058.
- 3-Hydroxy-Isovaleryl Carnitine [cytosol] → 3-Hydroxy-Isovaleryl Carnitine [extracellular]. Transport of 3-Hydroxy-Isovaleryl Carnitine into Extra Cellular Space, no gene assigned. PMID 19720082. Closed in the default model.
- L-carnitine + 11-Octadecenoyl Coenzyme A ⇌ CoA + 11-Octadecenoyl Carnitine in the cytosol. Transport of 11-Octadecenoyl Carnitine into the Mitochondrial Matrix, encoded by CPT1A or CPT1C or CPT1B.
- 11-Octadecenoyl Carnitine [cytosol] ⇌ 11-Octadecenoyl Carnitine [mitochondria]. Transport of 11-Octadecenoyl Carnitine into the Mitochondrial Matrix, encoded by SLC25A20.
- CoA + 11-Octadecenoyl Carnitine ⇌ L-carnitine + 11-Octadecenoyl Coenzyme A in the mitochondria. Transport of 11-Octadecenoyl Carnitine into the Mitochondrial Matrix, encoded by CPT2.
- 5 CoA + 4 FAD + 5 H2O + 5 NAD+ + 11-Octadecenoyl Coenzyme A → 5 acetyl-CoA + 4 FADH2 + 5 H+ + 5 NADH + octanoyl-CoA in the mitochondria. Beta Oxidation Fatty Acid (EC 4.2.1.74), encoded by ACADM or ACADS.
- CoA + FAD + H2O + NAD+ + 11-Octadecenoyl Coenzyme A → acetyl-CoA + FADH2 + H+ + NADH + palmitoleoyl-CoA in the mitochondria. Fatty Acid Beta Oxidation (C18:1->C16:1), Mitochondrial, encoded by ACADVL and HADHA and HADHB. PMID 20195903, 20490924, 17143551.
- 4 CoA + 3 FAD + 4 H2O + 4 NAD+ + palmitoleoyl-CoA → 4 acetyl-CoA + 3 FADH2 + 4 H+ + 4 NADH + octanoyl-CoA in the mitochondria. Beta Oxidation Fatty Acid (EC 4.2.1.74), encoded by ACADM or ACADS.
- CoA + FAD + H2O + NAD+ + palmitoleoyl-CoA → acetyl-CoA + FADH2 + H+ + NADH + 7-Tetradecenoyl Coenzyme A in the mitochondria. Fatty Acid Beta Oxidation (C16:1->C14:1), Mitochondrial, encoded by ACADVL and HADHA and HADHB. PMID 20195903, 20490924, 17143551.
- CoA + FAD + H2O + NAD+ + 7-Tetradecenoyl Coenzyme A → acetyl-CoA + FADH2 + H+ + NADH + 5-Dodecenoyl Coenzyme A in the mitochondria. Fatty Acid Beta Oxidation (C14:1->C12:1), Mitochondrial, encoded by ACADVL and HADHA and HADHB. PMID 20195903, 20490924, 17143551.
- CoA + FAD + H2O + NAD+ + 5-Dodecenoyl Coenzyme A → acetyl-CoA + FADH2 + H+ + NADH + trans-3-decenoyl-CoA in the mitochondria. Fatty Acid Beta Oxidation (C12:1->C10:1), Mitochondrial, encoded by ACADM and ECHS1 and HADH and ACAA2. PMID 20195903, 20490924, 17143551.
- FAD + H2O + 7-Tetradecenoyl Coenzyme A → FADH2 + 3-Hydroxy Tetradecenoyl-7 Coenzyme A in the mitochondria. Fatty Acid Beta Oxidation (C14:1->C14:1Oh), Mitochondrial, encoded by ACADVL and HADHA. PMID 21281499.
- 3-Hydroxy Tetradecenoyl-7 Coenzyme A [mitochondria] ⇌ 3-Hydroxy Tetradecenoyl-7 Coenzyme A [cytosol]. Transport of 3-Hydroxytetradecenoyl Coenzyme A from Mitochondria into Cytosol, encoded by DBI. PMID 20511713, 11859412, 16908521, 8001684.
- FAD + H2O + palmitoleoyl-CoA → FADH2 + 3-Hydroxyhexadecenoyl Coenzyme A in the mitochondria. Production of 3-Hydroxyhexadecenoylcoa, encoded by ACADVL and HADHA. PMID 9510849, 10657369.
- 3-Hydroxyhexadecenoyl Coenzyme A [mitochondria] ⇌ 3-Hydroxyhexadecenoyl Coenzyme A [cytosol]. Transport of 3-Hydroxyhexadecenoylcoa from Mitochondria into the Cytosol, encoded by DBI. PMID 20511713, 11859412, 16908521, 8001684.
- 5 CoA + 2 FAD + 5 H2O + linolenoyl-CoA + 5 NAD+ → 5 acetyl-CoA + 2 FADH2 + 5 H+ + 5 NADH + octanoyl-CoA in the mitochondria. Beta Oxidation of Fatty Acid (EC 4.2.1.74), encoded by ACADM or ACADS.
- CoA + FAD + H2O + linolenoyl-CoA + NAD+ → acetyl-CoA + FADH2 + H+ + NADH + 7,10,13-Hexadecatrienoyl Coenzyme A in the mitochondria. Fatty Acid Beta Oxidation (C18:3->C16:3), Mitochondrial, encoded by ACADVL and HADHA and HADHB. PMID 20195903, 20490924, 17143551.
- CoA + FAD + H2O + NAD+ + 7,10,13-Hexadecatrienoyl Coenzyme A → acetyl-CoA + FADH2 + H+ + NADH + 5,8,11-Tetradecatrienoyl Coenzyme A in the mitochondria. Fatty Acid Beta Oxidation (C16:3->C14:3), Mitochondrial, encoded by ACADVL and HADHA and HADHB. PMID 20195903, 20490924, 17143551.
- CoA + FAD + H2O + NAD+ + 5,8,11-Tetradecatrienoyl Coenzyme A → acetyl-CoA + FADH2 + H+ + NADH + 3,6,9-Dodecatrienoyl Coenzyme A in the mitochondria. Fatty Acid Beta Oxidation (C14:3->C12:3), Mitochondrial, encoded by ACADVL and HADHA and HADHB. PMID 20195903, 20490924, 17143551.
- 3,6,9-Dodecatrienoyl Coenzyme A → 2,6,9-Dodecatrienoyl Coenzyme A in the mitochondria. Isomerization (C12:3), Mitochondrial, encoded by ECI1. PMID 15351645.
- CoA + H2O + NAD+ + 2,6,9-Dodecatrienoyl Coenzyme A → acetyl-CoA + H+ + NADH + 4,7-Decadienoyl Coenzyme A in the mitochondria. Fatty Acid Beta Oxidation (C12:3->C10:2), Mitochondrial, encoded by ECHS1 and HADH and ACAA2. PMID 20195903, 20490924, 17143551.
- FAD + 4,7-Decadienoyl Coenzyme A → FADH2 + 2,4,7-Decatrienoyl Coenzyme A in the mitochondria. Fatty Acid Beta Oxidation (C10:2->C10:3), Mitochondrial, encoded by ACADM. PMID 15337167.
- H+ + NADPH + 2,4,7-Decatrienoyl Coenzyme A → NADP+ + 3,7-Decadienoyl Coenzyme A in the mitochondria. Fatty Acid Beta Oxidation (C10:3->C10:2), Mitochondrial, encoded by DECR1. PMID 7818482.
- 3,7-Decadienoyl Coenzyme A → 2,7-Decadienoyl Coenzyme A in the mitochondria. Isomerization (C10:2), Mitochondrial, encoded by ECI1. PMID 15351645.
- CoA + H2O + NAD+ + 2,7-Decadienoyl Coenzyme A → acetyl-CoA + H+ + NADH + 5-Octenoyl Coenzyme A in the mitochondria. Fatty Acid Beta Oxidation (C10:2->C8:1), Mitochondrial, encoded by ECHS1 and HADH and ACAA2. PMID 20195903, 20490924, 17143551.
- CoA + FAD + H2O + NAD+ + 5-Octenoyl Coenzyme A → acetyl-CoA + FADH2 + H+ + NADH + 3-Hexenoyl Coenzyme A in the mitochondria. Fatty Acid Beta Oxidation (C8:1->C6:1), Mitochondrial, encoded by ACADM and ECHS1 and HADH and ACAA2. PMID 20195903, 20490924, 17143551.
- 3-Hexenoyl Coenzyme A → (2E)-hexenoyl-CoA in the mitochondria. Isomerization (C6:1), Mitochondrial, encoded by ECI1. PMID 15351645.
- H2O + 7,10,13-Hexadecatrienoyl Coenzyme A → CoA + H+ + (Z,Z,Z)-7,10,13-Hexadecatrienoic Acid in the mitochondria. Hydrolysis of 7, 10, 13-Hexadecatrienoylcoa to 7, 10, 13-Hexadecatrienoic Acid (EC 3.1.2.2), encoded by ACOT7 or ACOT8 or ACOT13 or ACOT2. PMID 11755680.
- 5 CoA + 4 FAD + 5 H2O + 5 NAD+ + oleoyl-CoA → 5 acetyl-CoA + 4 FADH2 + 5 H+ + 5 NADH + octanoyl-CoA in the mitochondria. Beta Oxidation Fatty Acid (EC 4.2.1.74), encoded by ACADM or ACADS.
- ATP + CoA + Phytanate ⇌ AMP + phytanoyl-CoA + PPi in the cytosol. Fatty-Acid- Coenzyme A Ligase (EC 6.2.1.3), encoded by SLC27A2.
- ATP + CoA + butyrate → AMP + butyryl-CoA + PPi in the mitochondria. Fatty-Acid- Coenzyme A Ligase (Butanoate), Mitochondrial (EC 6.2.1.2), encoded by ACSM1. PMID 11470804, 3297476.
- 7 CoA + 7 FAD + 7 H2O + heptadecanoyl-CoA + 7 NAD+ → 7 acetyl-CoA + 7 FADH2 + 7 H+ + 7 NADH + propanoyl-CoA in the mitochondria. Beta Oxidation of Long Chain Fatty Acid (Odd Chain) (EC 1.3.99.3), encoded by ACADM. PMID 2565344.
- 5 CoA + 3 FAD + 5 H2O + linoleoyl-CoA + 5 NAD+ → 5 acetyl-CoA + 3 FADH2 + 5 H+ + 5 NADH + octanoyl-CoA in the mitochondria. Beta Oxidation of Fatty Acid (EC 4.2.1.74), encoded by ACADM or ACADS.
- (6Z,9Z)-octadecadienoyl-CoA + 5 CoA + 3 FAD + 5 H2O + 5 NAD+ → 5 acetyl-CoA + 3 FADH2 + 5 H+ + 5 NADH + octanoyl-CoA in the mitochondria. Beta Oxidation of Fatty Acid (EC 4.2.1.74), encoded by ACADM or ACADS.
- CoA + eicosanoyl-CoA + FAD + H2O + NAD+ → acetyl-CoA + FADH2 + H+ + NADH + stearoyl-CoA in the mitochondria. Beta Oxidation of Long Chain Fatty Acid (EC 4.2.1.74), encoded by ACADM or ACADS.
- CoA + FAD + H2O + NAD+ + stearoyl-CoA → acetyl-CoA + FADH2 + H+ + NADH + palmitoyl-CoA in the mitochondria. Beta Oxidation of Long Chain Fatty Acid (EC 1.3.99.3), encoded by ACADM or ACADS. PMID 2565344, 3035565.
- 7 CoA + 7 FAD + 7 H2O + 7 NAD+ + palmitoyl-CoA → 8 acetyl-CoA + 7 FADH2 + 7 H+ + 7 NADH in the mitochondria. Beta Oxidation of Long Chain Fatty Acid (EC 1.3.99.3), encoded by ACADM or ACADS. PMID 2565344, 3035565.
- 4 CoA + 4 FAD + 4 H2O + 4 NAD+ + palmitoyl-CoA → 4 acetyl-CoA + 4 FADH2 + 4 H+ + 4 NADH + octanoyl-CoA in the mitochondria. Beta Oxidation of Long Chain Fatty Acid (EC 4.2.1.74), encoded by ACADM or ACADS.
- palmitoyl-CoA + ubiquinone → (2E)-hexadecenoyl-CoA + ubiquinol in the mitochondria. Palmitoyl Coenzyme A:Oxygen 2-Oxidoreductase (EC 1.3.99.3), encoded by ACADVL or ACOX3 or ACADL or ACADM or ACOX1. PMID 17603022, 1774065, 3597357, 6240978, 7876265.
- CoA + FAD + H2O + NAD+ + palmitoyl-CoA → acetyl-CoA + FADH2 + H+ + myristoyl-CoA + NADH in the mitochondria. Fatty Acid Beta Oxidation (C16->C14), Mitochondrial, encoded by ACADVL and HADHA and HADHB. PMID 20195903, 20490924, 17143551.
- 6 CoA + 6 FAD + 6 H2O + myristoyl-CoA + 6 NAD+ → 7 acetyl-CoA + 6 FADH2 + 6 H+ + 6 NADH in the mitochondria. Beta Oxidation of Long Chain Fatty Acid (EC 1.3.99.3), encoded by ACADM or ACADS. PMID 2565344.
- myristoyl-CoA + NADP+ ⇌ (2E)-tetradecenoyl-CoA + H+ + NADPH in the mitochondria. Trans-Tetradec-2-Enoyl Coenzyme A Reductase (EC 1.3.1.38), encoded by PECR or MECR. PMID 12654921.
- myristoyl-CoA + ubiquinone → (2E)-tetradecenoyl-CoA + ubiquinol in the mitochondria. Acyl-CoA Oxidase (EC 1.3.3.6), encoded by ACOX3 or ACOX1. PMID 17603022, 1774065, 3597357, 6240978, 7876265.
- CoA + FAD + H2O + myristoyl-CoA + NAD+ → acetyl-CoA + FADH2 + H+ + lauroyl-CoA + NADH in the mitochondria. Fatty Acid Beta Oxidation (C14->C12), Mitochondrial, encoded by ACADVL and HADHA and HADHB. PMID 20195903, 20490924, 17143551.
- lauroyl-CoA + NADP+ ⇌ (2E)-dodecenoyl-CoA + H+ + NADPH in the mitochondria. Trans-Dodec-2-Enoyl Coenzyme A Reductase (EC 1.3.1.38), encoded by PECR or MECR. PMID 12654921.
- lauroyl-CoA + ubiquinone → (2E)-dodecenoyl-CoA + ubiquinol in the mitochondria. Acyl-CoA Oxidase (EC 1.3.3.6), encoded by ACOX3 or ACOX1. PMID 17603022, 1774065, 3597357, 6240978, 7876265.
- CoA + FAD + H2O + lauroyl-CoA + NAD+ → acetyl-CoA + decanoyl-CoA + FADH2 + H+ + NADH in the mitochondria. Fatty Acid Beta Oxidation (C12->C10), Mitochondrial, encoded by ACADM and ECHS1 and HADH and ACAA2. PMID 20195903, 20490924, 17143551.
- decanoyl-CoA + NADP+ ⇌ (2E)-decenoyl-CoA + H+ + NADPH in the mitochondria. Trans-Dec-2-Enoyl Coenzyme A Reductase (EC 1.3.1.38), encoded by PECR or MECR. PMID 12654921.
- (2E)-decenoyl-CoA + CoA + H2O + NAD+ → acetyl-CoA + H+ + NADH + octanoyl-CoA in the mitochondria. Fatty Acid Beta Oxidation (C10:1->C8), Mitochondrial, encoded by ECHS1 and HADH and ACAA2. PMID 20195903, 20490924, 17143551.
- decanoyl-CoA + ubiquinone → (2E)-decenoyl-CoA + ubiquinol in the mitochondria. Acyl-CoA Oxidase (EC 1.3.3.6), encoded by ACOX3 or ACOX1. PMID 17603022, 1774065, 3597357, 6240978, 7876265.
- decanoyl-CoA + FAD + H2O → (S)-hydroxydecanoyl-CoA + FADH2 in the mitochondria. Fatty Acid Beta Oxidation (C10->Ohc10), Mitochondrial, encoded by ACADM and ECHS1. PMID 1730577, 1912723, 7318031.
- (S)-hydroxydecanoyl-CoA [mitochondria] ⇌ (S)-hydroxydecanoyl-CoA [cytosol]. Transport of (S)-3-Hydroxydecanoyl Coenzyme A from Mitochondria into the Cytosol, encoded by DBI. PMID 20511713, 11859412, 16908521, 8001684.
- CoA + decanoyl-CoA + FAD + H2O + NAD+ → acetyl-CoA + FADH2 + H+ + NADH + octanoyl-CoA in the mitochondria. Fatty Acid Beta Oxidation (C10->C8), Mitochondrial, encoded by ACADM and ECHS1 and HADH and ACAA2. PMID 20195903, 20490924, 17143551.
- FAD + H2O + lauroyl-CoA → (S)-3-hydroxydodecanoyl-CoA + FADH2 in the mitochondria. Fatty Acid Beta Oxidation (C12->Ohc12), Mitochondrial, encoded by ACADM and ECHS1. PMID 1730577.
- (S)-3-hydroxydodecanoyl-CoA [mitochondria] ⇌ (S)-3-hydroxydodecanoyl-CoA [cytosol]. Transport of (S)-3-Hydroxydodecanoyl Coenzyme A from Mitochondria into the Cytosol, encoded by DBI. PMID 20511713, 11859412, 16908521, 8001684.
- FAD + H2O + myristoyl-CoA → (S)-3-hydroxytetradecanoyl-CoA + FADH2 in the mitochondria. Fatty Acid Beta Oxidation (C14->C14Oh), Mitochondrial, encoded by ACADVL and HADHA. PMID 11427448.